A KEGG organism pathway
Organism: Lactiplantibacillus plantarum WCFS1 (Prokaryotes > Bacteria > Bacilli > Lactiplantibacillus)
Genes are placed on KEGG's reference pathway by orthology. The organism may not use every step.

## Reaction sequence 1 (genes listed for only part of it)
1. Nitrate => Nitrite. Nitrite + Acceptor + H2O <=> Nitrate + Reduced acceptor (R00798, EC 1.7.99.-). Catalysed by nitrate reductase / nitrite oxidoreductase, alpha subunit: narG (lp_1497); nitrate reductase / nitrite oxidoreductase, beta subunit: narH (lp_1498); nitrate reductase gamma subunit: narI (lp_1500). Alternatively: Nitrate + Hydroquinone <=> Nitrite + Quinone + H2O (R09497, EC 1.7.5.1). Catalysed by nitrate reductase / nitrite oxidoreductase, alpha subunit: narG; nitrate reductase / nitrite oxidoreductase, beta subunit: narH; nitrate reductase gamma subunit: narI.
2. Nitrite => Ammonia. Reaction R00787 or R05712. No gene is listed for this step.

This pathway is Nitrogen cycle - Lactiplantibacillus plantarum WCFS1.
KEGG pathway lpl01310
Class: Pathway map

This map is essentially the same as map00910 Nitrogen metabolism, but an emphasis here is how chemical compounds are transformed as a biogeochemical cycle and how different microorganisms are involved in specific transformation processes represented by KEGG module M numbers. They include: nitrogen fixation of converting atmospheric nitrogen to ammonia by diazotrophs, such as Rhizobium and Klebsiella, nitrification or oxidation of ammonia to nitrite and nitrate by denitrifying bacteria, such as Nitrosospira, denitrification or reduction of nitrate ultimately to molecular nitrogen by denitrifying bacteria, such as Pseudomonas, dissimilatory nitrate reduction from nitrate to ammonia by many bacteria including Enterobacteria, and annamox or anaerobic ammonium oxidation for conversion of nitrite and ammonium ion directly to molecular nitrogen by certain Planctomycetota. In the nitrogen cycle, eukaryotes are involved only in the energy-consuming assimilatory nitrate reduction. More details of organism groups responsible for each transformation step can be viewed from Taxonomy mapping.
